# Cardiolipin Biosynthesis CL(22:5(4Z,7Z,10Z,13Z,16Z)/22:5(4Z,7Z,10Z,13Z,16Z)/22:5(4Z,7Z,10Z,13Z,16Z)/22:5(4Z,7Z,10Z,13Z,16Z)) (SMP0095443, PW096464)

Organism: Rattus norvegicus
Category: Metabolic

## Description
Cardiolipin (CL) is an important component of the inner mitochondrial membrane where it constitutes about 20% of the total lipid composition. It is essential for the optimal function of numerous enzymes that are involved in mitochondrial energy metabolism (Wikipedia). Cardiolipin biosynthesis occurs mainly in the mitochondria, but there also exists an alternative synthesis route for CDP-diacylglycerol that takes place in the endoplasmic reticulum. This second route may supplement this pathway. All membrane-localized enzymes are coloured dark green in the image. First, dihydroxyacetone phosphate (or glycerone phosphate) from glycolysis is used by the cytosolic enzyme glycerol-3-phosphate dehydrogenase [NAD(+)] to synthesize sn-glycerol 3-phosphate. Second, the mitochondrial outer membrane enzyme glycerol-3-phosphate acyltransferase esterifies an acyl-group to the sn-1 position of sn-glycerol 3-phosphate to form 1-acyl-sn-glycerol 3-phosphate (lysophosphatidic acid or LPA). Third, the enzyme 1-acyl-sn-glycerol-3-phosphate acyltransferase converts LPA into phosphatidic acid (PA or 1,2-diacyl-sn-glycerol 3-phosphate) by esterifying an acyl-group to the sn-2 position of the glycerol backbone. PA is then transferred to the inner mitochondrial membrane to continue cardiolipin synthesis. Fourth, magnesium-dependent phosphatidate cytidylyltransferase catalyzes the conversion of PA into CDP-diacylglycerol. Fifth, CDP-diacylglycerol--glycerol-3-phosphate 3-phosphatidyltransferase synthesizes phosphatidylglycerophosphate (PGP). Sixth, phosphatidylglycerophosphatase and protein-tyrosine phosphatase dephosphorylates PGP to form phosphatidylglycerol (PG). Last, cardiolipin synthase catalyzes the synthesis of cardiolipin by transferring a phosphatidyl group from a second CDP-diacylglycerol to PG. It requires a divalent metal cation cofactor.

## Reactions
1. NADH + Dihydroxyacetone phosphate + Hydrogen Ion => NAD + Glycerol 3-phosphate; enzyme: Glycerol-3-phosphate dehydrogenase [NAD(+)], cytoplasmic (Gpd1l)
2. Osbondoyl-CoA + Glycerol 3-phosphate => Coenzyme A + LPA(22:5(4Z,7Z,10Z,13Z,16Z)/0:0); enzyme: Glycerol-3-phosphate acyltransferase 2, mitochondrial (Gpat2)
3. Osbondoyl-CoA + LPA(22:5(4Z,7Z,10Z,13Z,16Z)/0:0) => Coenzyme A + PA(22:5(4Z,7Z,10Z,13Z,16Z)/22:5(4Z,7Z,10Z,13Z,16Z)); enzyme: 1-acylglycerol-3-phosphate O-acyltransferase 1
4. Transport: PA(22:5(4Z,7Z,10Z,13Z,16Z)/22:5(4Z,7Z,10Z,13Z,16Z)) [Mitochondrial Outer Membrane] => PA(22:5(4Z,7Z,10Z,13Z,16Z)/22:5(4Z,7Z,10Z,13Z,16Z)) [Mitochondrial Inner Membrane]
5. Cytidine triphosphate + PA(22:5(4Z,7Z,10Z,13Z,16Z)/22:5(4Z,7Z,10Z,13Z,16Z)) => CDP-DG(22:5(4Z,7Z,10Z,13Z,16Z)/22:5(4Z,7Z,10Z,13Z,16Z)) + Pyrophosphate; enzyme: Phosphatidate cytidylyltransferase (Cds2); EC 2.7.7.41
6. CDP-DG(22:5(4Z,7Z,10Z,13Z,16Z)/22:5(4Z,7Z,10Z,13Z,16Z)) + Glycerol 3-phosphate => Cytidine monophosphate + PGP(22:5(4Z,7Z,10Z,13Z,16Z)/22:5(4Z,7Z,10Z,13Z,16Z)); enzyme: CDP-diacylglycerol--glycerol-3-phosphate 3-phosphatidyltransferase (Pgs1); EC 2.7.8.5
7. Water + PGP(22:5(4Z,7Z,10Z,13Z,16Z)/22:5(4Z,7Z,10Z,13Z,16Z)) => Phosphate + PG(22:5(4Z,7Z,10Z,13Z,16Z)/22:5(4Z,7Z,10Z,13Z,16Z)); enzyme: Phosphatidylglycerophosphatase and protein-tyrosine phosphatase 1 (Ptpmt1)
8. CDP-DG(22:5(4Z,7Z,10Z,13Z,16Z)/22:5(4Z,7Z,10Z,13Z,16Z)) + PG(22:5(4Z,7Z,10Z,13Z,16Z)/22:5(4Z,7Z,10Z,13Z,16Z)) => Cytidine monophosphate + CL(22:5(4Z,7Z,10Z,13Z,16Z)/22:5(4Z,7Z,10Z,13Z,16Z)/22:5(4Z,7Z,10Z,13Z,16Z)/22:5(4Z,7Z,10Z,13Z,16Z)); enzyme: Cardiolipin synthase (CMP-forming) (Crls1)

## Linked pathways
Glycolysis via Dihydroxyacetone phosphate

## Proteins
Phosphatidate cytidylyltransferase (Cds2, G3V8W2); Phosphatidylglycerophosphatase and protein-tyrosine phosphatase 1 (Ptpmt1, G3V7B6); CDP-diacylglycerol--glycerol-3-phosphate 3-phosphatidyltransferase (Pgs1, D4A5W8); Cardiolipin synthase (CMP-forming) (Crls1, Q5U2V5); Glycerol-3-phosphate dehydrogenase [NAD(+)] (Gpd1l, D3ZAP9); Glycerol-3-phosphate acyltransferase 2, mitochondrial (Gpat2, D3ZI76); 1-acylglycerol-3-phosphate O-acyltransferase 1

## Metabolites
CDP-DG(22:5(4Z,7Z,10Z,13Z,16Z)/22:5(4Z,7Z,10Z,13Z,16Z)); CL(22:5(4Z,7Z,10Z,13Z,16Z)/22:5(4Z,7Z,10Z,13Z,16Z)/22:5(4Z,7Z,10Z,13Z,16Z)/22:5(4Z,7Z,10Z,13Z,16Z)); Coenzyme A; Cytidine monophosphate; Cytidine triphosphate; Dihydroxyacetone phosphate; Glycerol 3-phosphate; Hydrogen Ion; LPA(22:5(4Z,7Z,10Z,13Z,16Z)/0:0); NAD; NADH; Osbondoyl-CoA; PA(22:5(4Z,7Z,10Z,13Z,16Z)/22:5(4Z,7Z,10Z,13Z,16Z)); PG(22:5(4Z,7Z,10Z,13Z,16Z)/22:5(4Z,7Z,10Z,13Z,16Z)); PGP(22:5(4Z,7Z,10Z,13Z,16Z)/22:5(4Z,7Z,10Z,13Z,16Z)); Phosphate; Pyrophosphate; Water